AGORA2 Klebsiella pneumoniae subsp pneumoniae HS11286: Drug metabolism
Organism: Klebsiella pneumoniae subsp pneumoniae HS11286
10 reactions and 3 genes.
Reactions are grouped by the subsystem they have in other AGORA2 strains.

reaction | equation | compartment | EC | gene rule | PMID
Glycerone Phosphate Phosphohydrolase (Fostamatinib), periplasmatic | O2 [periplasm] + R788 (Fostamatinib) [periplasm] -> CO2 [periplasm] + H+ [cytoplasm] + phosphate [cytoplasm] + R406 [periplasm] | several | - | - | -
Chloramphenicol Microbiota nitroreduction, periplasmatic | Chloramphenicol [periplasm] + H+ [cytoplasm] + NADPH [cytoplasm] <-> H2O [cytoplasm] + NADP+ [cytoplasm] + Nitrosochloramphenicol [periplasm] | several | - | - | -
Clonazepam Microbiota nitroreduction, periplasmatic | Clonazepam [periplasm] + 3 H+ [cytoplasm] + 3 NADPH [cytoplasm] <-> 7-Aminoclonazepam [periplasm] + 2 H2O [cytoplasm] + 3 NADP+ [cytoplasm] | several | - | - | -
Cytosine Deaminase (5-Fluorocytosine) | 5-Fluorocytosine + H2O + H+ -> 5-Fluorouracil + Ammonium | cytoplasm | - | 1125630.4.1429.peg or 1125630.4.2941.peg or 1125630.4.4788.peg | -
H+/K+ Gastric/Non-Gastric P-ATPase And ABC ATPase, periplasmatic | ATP [cytoplasm] + H2O [cytoplasm] + potassium [periplasm] -> ADP [cytoplasm] + H+ [periplasm] + potassium [cytoplasm] + phosphate [cytoplasm] | several | 3.6.3.10, 3.6.3.12 | - | -
Beta-2-1 fructan degradation, extracellular, periplasmatic | 2 H2O + Kestose (2 fru, 1 glc inulin-type fructo-oligosaccharide) -> 2 D-Fructose + D-glucose | periplasm | - | - | -
Beta-2-1 fructan degradation, extracellular, periplasmatic | 4 H2O + Kestopentaose (4 fru, 1 glc inulin-type fructo-oligosaccharide) -> 4 D-Fructose + D-glucose | periplasm | - | - | -
Beta-2-1 fructan degradation, extracellular, periplasmatic | 3 H2O + Kestotetraose (3 fru, 1 glc inulin-type fructo-oligosaccharide) -> 3 D-Fructose + D-glucose | periplasm | - | - | -
Nitrazepam Microbiota nitroreduction, periplasmatic | 3 H+ [periplasm] + 3 NADPH [cytoplasm] + Nitrazepam, Benzalin, Neozepam [periplasm] <-> 7-Amino Nitrozepam [periplasm] + 2 H2O [periplasm] + 3 NADP+ [cytoplasm] | several | - | - | -
NAD(P) transhydrogenase, periplasmatic | 2 H+ [periplasm] + NADH [cytoplasm] + NADP+ [cytoplasm] -> 2 H+ [cytoplasm] + NAD+ [cytoplasm] + NADPH [cytoplasm] | several | 1.6.1.1 | - | -